One subsystem of RECON4_modified (SysBioChalmers/EnzymeConstrained_humanModels), a genome-scale metabolic model of an organism or community that the file does not name: 55 reactions and 10 genes.

1. Long-Chain-Fatty-Acid Coenzyme A Ligase, EC 6.2.1.3
   AMP + lauroyl-CoA + PPi <-> ATP + CoA + lauric acid  (endoplasmic reticulum)
   Genes: ACSL4 or ACSBG1 or ACSL3 or ACSBG2 or SLC27A2 or ACSL1 or ACSL6 or ACSL5

2. Long-Chain-Fatty-Acid Coenzyme A Ligase, EC 6.2.1.3
   AMP + PPi + tridecanoyl-CoA <-> ATP + CoA + tridecylic acid  (endoplasmic reticulum)
   Genes: ACSL4 or ACSBG1 or ACSL3 or ACSBG2 or SLC27A2 or ACSL1 or ACSL6 or ACSL5

3. Long-Chain-Fatty-Acid Coenzyme A Ligase, EC 6.2.1.3
   AMP + myristoyl-CoA + PPi <-> ATP + CoA + myristic acid  (endoplasmic reticulum)
   Genes: ACSL4 or ACSBG1 or ACSL3 or ACSBG2 or SLC27A2 or ACSL1 or ACSL6 or ACSL5

4. Long-Chain-Fatty-Acid Coenzyme A Ligase, EC 6.2.1.3
   5-tetradecenoyl-CoA + AMP + PPi <-> ATP + CoA + physeteric acid  (endoplasmic reticulum)
   Genes: ACSL4 or ACSBG1 or ACSL3 or ACSBG2 or SLC27A2 or ACSL1 or ACSL6 or ACSL5

5. Long-Chain-Fatty-Acid Coenzyme A Ligase, EC 6.2.1.3
   (9E)-tetradecenoic acid + ATP + CoA <-> (9E)-tetradecenoyl-CoA + AMP + PPi  (endoplasmic reticulum)
   Genes: ACSL4 or ACSBG1 or ACSL3 or ACSBG2 or SLC27A2 or ACSL1 or ACSL6 or ACSL5

6. Long-Chain-Fatty-Acid Coenzyme A Ligase, EC 6.2.1.3
   (7Z)-tetradecenoic acid + ATP + CoA <-> (7Z)-tetradecenoyl-CoA + AMP + PPi  (endoplasmic reticulum)
   Genes: ACSL4 or ACSBG1 or ACSL3 or ACSBG2 or SLC27A2 or ACSL1 or ACSL6 or ACSL5

7. Long-Chain-Fatty-Acid Coenzyme A Ligase, EC 6.2.1.3
   AMP + pentadecanoyl-CoA + PPi <-> ATP + CoA + pentadecylic acid  (endoplasmic reticulum)
   Genes: ACSL4 or ACSBG1 or ACSL3 or ACSBG2 or SLC27A2 or ACSL1 or ACSL6 or ACSL5

8. HMR_2949, EC 6.2.1.3
   AMP + palmitoyl-CoA + PPi <-> ATP + CoA + palmitate  (endoplasmic reticulum)
   Genes: ACSL4 or ACSBG1 or ACSL3 or ACSBG2 or SLC27A2 or ACSL1 or ACSL6 or ACSL5

9. Long-Chain-Fatty-Acid Coenzyme A Ligase, EC 6.2.1.3
   7-hexadecenoyl-CoA + AMP + PPi <-> 7-palmitoleic acid + ATP + CoA  (endoplasmic reticulum)
   Genes: ACSL4 or ACSBG1 or ACSL3 or ACSBG2 or SLC27A2 or ACSL1 or ACSL6 or ACSL5

10. HMR_2952, EC 6.2.1.3
   AMP + palmitoleoyl-CoA + PPi <-> ATP + CoA + palmitolate  (endoplasmic reticulum)
   Genes: ACSL4 or ACSBG1 or ACSL3 or ACSBG2 or SLC27A2 or ACSL1 or ACSL6 or ACSL5

11. Long-Chain-Fatty-Acid Coenzyme A Ligase, EC 6.2.1.3
   AMP + heptadecanoyl-CoA + PPi <-> ATP + CoA + margaric acid  (endoplasmic reticulum)
   Genes: ACSL4 or ACSBG1 or ACSL3 or ACSBG2 or SLC27A2 or ACSL1 or ACSL6 or ACSL5

12. Long-Chain-Fatty-Acid Coenzyme A Ligase, EC 6.2.1.3
   (10Z)-heptadecenoic acid + ATP + CoA <-> (10Z)-heptadecenoyl-CoA + AMP + PPi  (endoplasmic reticulum)
   Genes: ACSL4 or ACSBG1 or ACSL3 or ACSBG2 or SLC27A2 or ACSL1 or ACSL6 or ACSL5

13. Long-Chain-Fatty-Acid Coenzyme A Ligase, EC 6.2.1.3
   9-heptadecenoyl-CoA + AMP + PPi <-> 9-heptadecylenic acid + ATP + CoA  (endoplasmic reticulum)
   Genes: ACSL4 or ACSBG1 or ACSL3 or ACSBG2 or SLC27A2 or ACSL1 or ACSL6 or ACSL5

14. Long-Chain-Fatty-Acid Coenzyme A Ligase, EC 6.2.1.3
   AMP + PPi + stearoyl-CoA <-> ATP + CoA + stearate  (endoplasmic reticulum)
   Genes: ACSL4 or ACSBG1 or ACOT2 or ACSL3 or ACSBG2 or SLC27A2 or ACSL1 or ACSL6 or ACOT4 or ACSL5

15. HMR_2959, EC 6.2.1.3
   ATP + CoA + oleate -> AMP + oleoyl-CoA + PPi  (endoplasmic reticulum)
   Genes: ACSL4 or ACSBG1 or ACSL3 or ACSBG2 or SLC27A2 or ACSL1 or ACSL6 or ACSL5

16. Long-Chain-Fatty-Acid Coenzyme A Ligase, EC 6.2.1.3
   (9E)-octadecenoyl-CoA + AMP + PPi <-> ATP + CoA + elaidate  (endoplasmic reticulum)
   Genes: ACSL4 or ACSBG1 or ACSL3 or ACSBG2 or SLC27A2 or ACSL1 or ACSL6 or ACSL5

17. Long-Chain-Fatty-Acid Coenzyme A Ligase, EC 6.2.1.3
   (13Z)-octadecenoic acid + ATP + CoA <-> (13Z)-octadecenoyl-CoA + AMP + PPi  (endoplasmic reticulum)
   Genes: ACSL4 or ACSBG1 or ACSL3 or ACSBG2 or SLC27A2 or ACSL1 or ACSL6 or ACSL5

18. Long-Chain-Fatty-Acid Coenzyme A Ligase, EC 6.2.1.3
   AMP + cis-vaccenoyl-CoA + PPi <-> ATP + cis-vaccenic acid + CoA  (endoplasmic reticulum)
   Genes: ACSL4 or ACSBG1 or ACSL3 or ACSBG2 or SLC27A2 or ACSL1 or ACSL6 or ACSL5

19. Long-Chain-Fatty-Acid Coenzyme A Ligase, EC 6.2.1.3
   (6Z,9Z)-octadecadienoic acid + ATP + CoA <-> (6Z,9Z)-octadecadienoyl-CoA + AMP + PPi  (endoplasmic reticulum)
   Genes: ACSL4 or ACSBG1 or ACSL3 or ACSBG2 or SLC27A2 or ACSL1 or ACSL6 or ACSL5

20. Long-Chain-Fatty-Acid Coenzyme A Ligase, EC 6.2.1.3
   AMP + nonadecanoyl-CoA + PPi <-> ATP + CoA + nonadecylic acid  (endoplasmic reticulum)
   Genes: ACSL4 or ACSBG1 or ACSL3 or ACSBG2 or SLC27A2 or ACSL1 or ACSL6 or ACSL5

21. Long-Chain-Fatty-Acid Coenzyme A Ligase, EC 6.2.1.3
   AMP + eicosanoyl-CoA + PPi <-> ATP + CoA + eicosanoate  (endoplasmic reticulum)
   Genes: ACSL4 or ACSBG1 or ACSL3 or ACSBG2 or SLC27A2 or ACSL1 or ACSL6 or ACSL5

22. Long-Chain-Fatty-Acid Coenzyme A Ligase, EC 6.2.1.3
   (11Z)-eicosenoyl-CoA + AMP + PPi <-> ATP + cis-gondoic acid + CoA  (endoplasmic reticulum)
   Genes: ACSL4 or ACSBG1 or ACSL3 or ACSBG2 or SLC27A2 or ACSL1 or ACSL6 or ACSL5

23. Long-Chain-Fatty-Acid Coenzyme A Ligase, EC 6.2.1.3
   (13Z)-eicosenoic acid + ATP + CoA <-> (13Z)-eicosenoyl-CoA + AMP + PPi  (endoplasmic reticulum)
   Genes: ACSL4 or ACSBG1 or ACSL3 or ACSBG2 or SLC27A2 or ACSL1 or ACSL6 or ACSL5

24. Long-Chain-Fatty-Acid Coenzyme A Ligase, EC 6.2.1.3
   9-eicosenoic acid + ATP + CoA <-> 9-eicosenoyl-CoA + AMP + PPi  (endoplasmic reticulum)
   Genes: ACSL4 or ACSBG1 or ACSL3 or ACSBG2 or SLC27A2 or ACSL1 or ACSL6 or ACSL5

25. Long-Chain-Fatty-Acid Coenzyme A Ligase, EC 6.2.1.3
   (8Z,11Z)-eicosadienoyl-CoA + AMP + PPi <-> 8,11-eicosadienoic acid + ATP + CoA  (endoplasmic reticulum)
   Genes: ACSL4 or ACSBG1 or ACSL3 or ACSBG2 or SLC27A2 or ACSL1 or ACSL6 or ACSL5

26. Long-Chain-Fatty-Acid Coenzyme A Ligase, EC 6.2.1.3
   (5Z,8Z,11Z)-eicosatrienoyl-CoA + AMP + PPi <-> ATP + CoA + mead acid  (endoplasmic reticulum)
   Genes: ACSL4 or ACSBG1 or ACSL3 or ACSBG2 or SLC27A2 or ACSL1 or ACSL6 or ACSL5

27. Long-Chain-Fatty-Acid Coenzyme A Ligase, EC 6.2.1.3
   AMP + heneicosanoyl-CoA + PPi <-> ATP + CoA + henicosanoic acid  (endoplasmic reticulum)
   Genes: ACSL4 or ACSBG1 or ACSL3 or ACSBG2 or SLC27A2 or ACSL1 or ACSL6 or ACSL5

28. Long-Chain-Fatty-Acid Coenzyme A Ligase, EC 6.2.1.3
   AMP + docosanoyl-CoA + PPi <-> ATP + behenic acid + CoA  (endoplasmic reticulum)
   Genes: ACSL4 or ACSBG1 or ACSL3 or ACSBG2 or SLC27A2 or ACSL1 or ACSL6 or ACSL5

29. Long-Chain-Fatty-Acid Coenzyme A Ligase, EC 6.2.1.3
   (13Z)-docosenoyl-CoA + AMP + PPi <-> ATP + cis-erucic acid + CoA  (endoplasmic reticulum)
   Genes: ACSL4 or ACSBG1 or ACSL3 or ACSBG2 or SLC27A2 or ACSL1 or ACSL6 or ACSL5

30. Long-Chain-Fatty-Acid Coenzyme A Ligase, EC 6.2.1.3
   (11Z)-docosenoyl-CoA + AMP + PPi <-> ATP + cis-cetoleic acid + CoA  (endoplasmic reticulum)
   Genes: ACSL4 or ACSBG1 or ACSL3 or ACSBG2 or SLC27A2 or ACSL1 or ACSL6 or ACSL5

31. Long-Chain-Fatty-Acid Coenzyme A Ligase, EC 6.2.1.3
   AMP + PPi + tricosanoyl-CoA <-> ATP + CoA + tricosanoic acid  (endoplasmic reticulum)
   Genes: ACSL4 or ACSBG1 or ACSL3 or ACSBG2 or SLC27A2 or ACSL1 or ACSL6 or ACSL5

32. Long-Chain-Fatty-Acid Coenzyme A Ligase, EC 6.2.1.3
   AMP + PPi + tetracosanoyl-CoA <-> ATP + CoA + lignocerate  (endoplasmic reticulum)
   Genes: ACSL4 or ACSBG1 or ACSL3 or ACSBG2 or SLC27A2 or ACSL1 or ACSL6 or ACSL5

33. Long-Chain-Fatty-Acid Coenzyme A Ligase, EC 6.2.1.3
   (15Z)-tetracosenoyl-CoA + AMP + PPi <-> ATP + CoA + nervonic acid  (endoplasmic reticulum)
   Genes: ACSL4 or ACSBG1 or ACSL3 or ACSBG2 or SLC27A2 or ACSL1 or ACSL6 or ACSL5

34. Long-Chain-Fatty-Acid Coenzyme A Ligase, EC 6.2.1.3
   AMP + hexacosanoyl-CoA + PPi <-> ATP + cerotic acid + CoA  (endoplasmic reticulum)
   Genes: ACSL4 or ACSBG1 or ACSL3 or ACSBG2 or SLC27A2 or ACSL1 or ACSL6 or ACSL5

35. Long-Chain-Fatty-Acid Coenzyme A Ligase, EC 6.2.1.3
   AMP + hexacosenoyl-CoA + PPi <-> ATP + CoA + ximenic acid  (endoplasmic reticulum)
   Genes: ACSL4 or ACSBG1 or ACSL3 or ACSBG2 or SLC27A2 or ACSL1 or ACSL6 or ACSL5

36. HMR_2981, EC 6.2.1.3
   AMP + linolenoyl-CoA + PPi <-> ATP + CoA + linolenate  (endoplasmic reticulum)
   Genes: ACSL4 or ACSBG1 or ACSL3 or ACSBG2 or SLC27A2 or ACSL1 or ACSL6 or ACSL5

37. Long-Chain-Fatty-Acid Coenzyme A Ligase, EC 6.2.1.3
   (6Z,9Z,12Z,15Z)-octadecatetraenoyl-CoA + AMP + PPi <-> ATP + CoA + stearidonic acid  (endoplasmic reticulum)
   Genes: ACSL4 or ACSBG1 or ACSL3 or ACSBG2 or SLC27A2 or ACSL1 or ACSL6 or ACSL5

38. Long-Chain-Fatty-Acid Coenzyme A Ligase, EC 6.2.1.3
   (8Z,11Z,14Z,17Z)-eicosatetraenoyl-CoA + AMP + PPi <-> ATP + CoA + omega-3-arachidonic acid  (endoplasmic reticulum)
   Genes: ACSL4 or ACSBG1 or ACSL3 or ACSBG2 or SLC27A2 or ACSL1 or ACSL6 or ACSL5

39. HMR_2984, EC 6.2.1.3
   (5Z,8Z,11Z,14Z,17Z)-eicosapentaenoyl-CoA + AMP + PPi <-> ATP + CoA + EPA  (endoplasmic reticulum)
   Genes: ACSL4 or ACSBG1 or ACSL3 or ACSBG2 or SLC27A2 or ACSL1 or ACSL6 or ACSL5

40. Long-Chain-Fatty-Acid Coenzyme A Ligase, EC 6.2.1.3
   (7Z,10Z,13Z,16Z,19Z)-docosapentaenoyl-CoA + AMP + PPi <-> ATP + CoA + DPA  (endoplasmic reticulum)
   Genes: ACSL4 or ACSBG1 or ACSL3 or ACSBG2 or SLC27A2 or ACSL1 or ACSL6 or ACSL5

41. Long-Chain-Fatty-Acid Coenzyme A Ligase, EC 6.2.1.3
   (9Z,12Z,15Z,18Z,21Z)-TPA + ATP + CoA <-> (9Z,12Z,15Z,18Z,21Z)-tetracosapentaenoyl-CoA + AMP + PPi  (endoplasmic reticulum)
   Genes: ACSL4 or ACSBG1 or ACSL3 or ACSBG2 or SLC27A2 or ACSL1 or ACSL6 or ACSL5

42. HMR_2987, EC 6.2.1.3
   (6Z,9Z,12Z,15Z,18Z,21Z)-THA + ATP + CoA <-> (6Z,9Z,12Z,15Z,18Z,21Z)-tetracosahexaenoyl-CoA + AMP + PPi  (endoplasmic reticulum)
   Genes: ACSL4 or ACSBG1 or ACSL3 or ACSBG2 or SLC27A2 or ACSL1 or ACSL6 or ACSL5

43. Long-Chain-Fatty-Acid Coenzyme A Ligase, EC 6.2.1.3
   (4Z,7Z,10Z,13Z,16Z,19Z)-docosahexaenoyl-CoA + AMP + PPi <-> ATP + CoA + DHA  (endoplasmic reticulum)
   Genes: ACSL4 or ACSBG1 or ACSL3 or ACSBG2 or SLC27A2 or ACSL1 or ACSL6 or ACSL5

44. Long-Chain-Fatty-Acid Coenzyme A Ligase, EC 6.2.1.3
   (11Z,14Z,17Z)-eicosatrienoic acid + ATP + CoA <-> (11Z,14Z,17Z)-eicosatrienoyl-CoA + AMP + PPi  (endoplasmic reticulum)
   Genes: ACSL4 or ACSBG1 or ACSL3 or ACSBG2 or SLC27A2 or ACSL1 or ACSL6 or ACSL5

45. Long-Chain-Fatty-Acid Coenzyme A Ligase, EC 6.2.1.3
   13,16,19-docosatrienoic acid + ATP + CoA <-> 13,16,19-docosatrienoyl-CoA + AMP + PPi  (endoplasmic reticulum)
   Genes: ACSL4 or ACSBG1 or ACSL3 or ACSBG2 or SLC27A2 or ACSL1 or ACSL6 or ACSL5

46. HMR_2991, EC 6.2.1.3
   AMP + linoleoyl-CoA + PPi <-> ATP + CoA + linoleate  (endoplasmic reticulum)
   Genes: ACSL4 or ACSBG1 or ACSL3 or ACSBG2 or SLC27A2 or ACSL1 or ACSL6 or ACSL5

47. HMR_2992, EC 6.2.1.3
   AMP + gamma-linolenoyl-CoA + PPi <-> ATP + CoA + gamma-linolenate  (endoplasmic reticulum)
   Genes: ACSL4 or ACSBG1 or ACSL3 or ACSBG2 or SLC27A2 or ACSL1 or ACSL6 or ACSL5

48. Long-Chain-Fatty-Acid Coenzyme A Ligase, EC 6.2.1.3
   AMP + dihomo-gamma-linolenoyl-CoA + PPi <-> ATP + CoA + dihomo-gamma-linolenate  (endoplasmic reticulum)
   Genes: ACSL4 or ACSBG1 or ACSL3 or ACSBG2 or SLC27A2 or ACSL1 or ACSL6 or ACSL5

49. HMR_2996, EC 6.2.1.3
   AMP + arachidonyl-CoA + PPi <-> arachidonate + ATP + CoA  (endoplasmic reticulum)
   Genes: ACSL4 or ACSBG1 or ACSL3 or ACSBG2 or SLC27A2 or ACSL1 or ACSL6 or ACSL5

50. Long-Chain-Fatty-Acid Coenzyme A Ligase, EC 6.2.1.3
   (7Z,10Z,13Z,16Z)-docosatetraenoyl-CoA + AMP + PPi <-> adrenic acid + ATP + CoA  (endoplasmic reticulum)
   Genes: ACSL4 or ACSBG1 or ACSL3 or ACSBG2 or SLC27A2 or ACSL1 or ACSL6 or ACSL5

51. Long-Chain-Fatty-Acid Coenzyme A Ligase, EC 6.2.1.3
   (9Z,12Z,15Z,18Z)-TTA + ATP + CoA <-> (9Z,12Z,15Z,18Z)-tetracosatetraenoyl-CoA + AMP + PPi  (endoplasmic reticulum)
   Genes: ACSL4 or ACSBG1 or ACSL3 or ACSBG2 or SLC27A2 or ACSL1 or ACSL6 or ACSL5

52. HMR_3000, EC 6.2.1.3
   (6Z,9Z,12Z,15Z,18Z)-TPA + ATP + CoA <-> (6Z,9Z,12Z,15Z,18Z)-tetracosapentaenoyl-CoA + AMP + PPi  (endoplasmic reticulum)
   Genes: ACSL4 or ACSBG1 or ACSL3 or ACSBG2 or SLC27A2 or ACSL1 or ACSL6 or ACSL5

53. Long-Chain-Fatty-Acid Coenzyme A Ligase, EC 6.2.1.3
   (4Z,7Z,10Z,13Z,16Z)-DPA + ATP + CoA <-> (4Z,7Z,10Z,13Z,16Z)-docosapentaenoyl-CoA + AMP + PPi  (endoplasmic reticulum)
   Genes: ACSL4 or ACSBG1 or ACSL3 or ACSBG2 or SLC27A2 or ACSL1 or ACSL6 or ACSL5

54. Long-Chain-Fatty-Acid Coenzyme A Ligase, EC 6.2.1.3
   (11Z,14Z)-eicosadienoic acid + ATP + CoA <-> (11Z,14Z)-eicosadienoyl-CoA + AMP + PPi  (endoplasmic reticulum)
   Genes: ACSL4 or ACSBG1 or ACSL3 or ACSBG2 or SLC27A2 or ACSL1 or ACSL6 or ACSL5

55. Long-Chain-Fatty-Acid Coenzyme A Ligase, EC 6.2.1.3
   (13Z,16Z)-docosadienoic acid + ATP + CoA <-> (13Z,16Z)-docosadienoyl-CoA + AMP + PPi  (endoplasmic reticulum)
   Genes: ACSL4 or ACSBG1 or ACSL3 or ACSBG2 or SLC27A2 or ACSL1 or ACSL6 or ACSL5

Genes: ACSL4, ACSBG1, ACSL3, ACSBG2, SLC27A2, ACSL1, ACSL6, ACSL5, ACOT2, ACOT4

Subsystem: Fatty acid activation (endoplasmic reticular)